Acidovorax_sp__Leaf84_SEED_model (roschlec/phdproject): Histidine metabolism
Organism: Acidovorax sp. Leaf84
20 reactions and 32 genes.
The model file names no subsystems; reactions are grouped by the subsystem or pathway that their identifiers have in BiGG, VMH, KEGG or MetaCyc, so a group may be only a fragment of its pathway.

reaction | equation | compartment | EC | gene rule | PMID
rxn02320_c0: 5-Amino-2-oxopentanoate:2-oxoglutarate aminotransferase | 2-Oxoglutarate + L-histidinol-phosphate <-> L-Glutamate + imidazole acetol-phosphate | cytosol_0 | 2.6.1.9 | unknown gene and fig|1736240.5.peg.2251 | -
rxn00375_c0: N-Formyl-L-glutamate amidohydrolase | H2O + N-Formyl-L-glutamate <-> L-Glutamate + Formate | cytosol_0 | 3.5.1.68 | fig|1736240.5.peg.626 or fig|1736240.5.peg.2026 or fig|1736240.5.peg.1045 or fig|1736240.5.peg.1319 | -
rxn01639_c0: N-Formimino-L-glutamate formiminohydrolase | L-Glutamate + Formamide -> H2O + N-Formimino-L-glutamate | cytosol_0 | 3.5.3.8 | fig|1736240.5.peg.3168 | -
rxn01640_c0: N-Formimino-L-glutamate iminohydrolase | H2O + N-Formimino-L-glutamate <-> NH3 + N-Formyl-L-glutamate | cytosol_0 | 3.5.3.13 | fig|1736240.5.peg.1318 | -
rxn01641_c0: 5-Formiminotetrahydrofolate:L-glutamate N-formiminotransferase | L-Glutamate + 5-Formiminotetrahydrofolate <-> Tetrahydrofolate + N-Formimino-L-glutamate | cytosol_0 | 2.1.2.5 | fig|1736240.5.peg.553 | -
rxn00376_c0: N-Formyl-L-aspartate amidohydrolase | H2O + N-Formyl-L-aspartate <-> L-Aspartate + Formate | cytosol_0 | 3.5.1.15, 3.5.1.8 | fig|1736240.5.peg.186 or fig|1736240.5.peg.2202 | -
rxn00789_c0: 1 5 phospho D ribosyl ATP diphosphate phospho alpha D ribosyl transferase | ATP + PRPP -> PPi + H+ + Phosphoribosyl-ATP | cytosol_0 | 2.4.2.17 | fig|1736240.5.peg.2244 or (unknown gene and fig|1736240.5.peg.5077) | -
rxn02834_c0: Phosphoribosyl-ATP pyrophosphohydrolase | H2O + Phosphoribosyl-ATP -> PPi + 2 H+ + Phosphoribosyl-AMP | cytosol_0 | 3.6.1.31 | fig|1736240.5.peg.2257 and fig|1736240.5.peg.2256 | -
rxn02835_c0: 1-(5-phospho-D-ribosyl)-AMP 1,6-hydrolase | H2O + Phosphoribosyl-AMP <-> phosphoribosylformiminoaicar-phosphate | cytosol_0 | 3.5.4.19 | (fig|1736240.5.peg.2256 and fig|1736240.5.peg.2257) or fig|1736240.5.peg.4746 | -
rxn03175_c0: N 5 Phospho D ribosylformimino 5 amino 1 5 phospho D ribosyl 4 imidazolecarboxamide ketol isomerase | H+ + phosphoribosylformiminoaicar-phosphate <-> phosphoribulosylformimino-AICAR-phosphate | cytosol_0 | 5.3.1.16 | fig|1736240.5.peg.2254 | -
rxn03135_c0: Imidazole-glycerol-3-phosphate synthase | L-Glutamine + phosphoribulosylformimino-AICAR-phosphate -> L-Glutamate + 2 H+ + D-erythro-imidazol-glycerol-phosphate + AICAR | cytosol_0 | 2.4.2.-, 4.1.3.-, 4.3.2.10 | fig|1736240.5.peg.2255 and fig|1736240.5.peg.2253 | -
rxn02473_c0: D-erythro-1-(Imidazol-4-yl)glycerol 3-phosphate hydro-lyase | D-erythro-imidazol-glycerol-phosphate -> H2O + imidazole acetol-phosphate | cytosol_0 | 4.2.1.19 | fig|1736240.5.peg.2252 | -
rxn02160_c0: L-Histidinol-phosphate phosphohydrolase | H2O + L-histidinol-phosphate -> Phosphate + L-Histidinol | cytosol_0 | 3.1.3.15 | fig|1736240.5.peg.1147 | -
rxn02159_c0: L-Histidinol:NAD+ oxidoreductase | NAD + L-Histidinol <-> NADH + H+ + L-Histidinal | cytosol_0 | 1.1.1.23 | fig|1736240.5.peg.2246 or fig|1736240.5.peg.2246 | -
rxn00863_c0: L-Histidinal:NAD+ oxidoreductase | H2O + NAD + L-Histidinal -> NADH + 2 H+ + L-Histidine | cytosol_0 | 1.1.1.23 | fig|1736240.5.peg.2246 or fig|1736240.5.peg.2246 | -
rxn00867_c0: L histidine ammonia lyase urocanate forming | L-Histidine -> NH3 + Urocanate | cytosol_0 | 4.3.1.3 | fig|1736240.5.peg.1314 | -
rxn02085_c0: 4,5-Dihydro-4-oxo-5-imidazolepropanoate hydro-lyase | H+ + 4-Imidazolone-5-propanoate <-> H2O + Urocanate | cytosol_0 | 4.2.1.49 | fig|1736240.5.peg.1315 | -
rxn00866_c0: L histidine carboxy lyase histamine forming | H+ + L-Histidine <-> CO2 + Histamine | cytosol_0 | 4.1.1.22, 4.1.1.28 | fig|1736240.5.peg.880 | -
rxn01642_c0: 4-imidazolone-5-propanoate amidohydrolase | H2O + H+ + 4-Imidazolone-5-propanoate -> N-Formimino-L-glutamate | cytosol_0 | 3.5.2.7 | fig|1736240.5.peg.1317 or fig|1736240.5.peg.796 | -
rxn02853_c0: Imidazole acetaldehyde:NAD+ oxidoreductase | H2O + NAD + Imidazole acetaldehyde -> NADH + 2 H+ + 4-Imidazoleacetate | cytosol_0 | 1.2.1.3 | fig|1736240.5.peg.2901 or fig|1736240.5.peg.4302 or fig|1736240.5.peg.5256 or fig|1736240.5.peg.3799 or fig|1736240.5.peg.537 or fig|1736240.5.peg.3828 | -